Reactions with no subsystem in an organism or community that the file does not name (part 28 of 64)
Subsystem of carveme_com (YunliEricHsieh/IMIC), a genome-scale metabolic model of an organism or community that the file does not name. It holds 20797 reactions and 10497 genes.

reaction | equation | compartment | EC | gene rule | PMID
MNXR109345_c12_r | MNXM1855 + MNXM1105856 → H2O + MNXM3356 | cytosol_12 | - | - | -
MNXR109345_c12 | H2O + MNXM3356 → MNXM1855 + MNXM1105856 | cytosol_12 | - | HLV32_RS04610 | -
MNXR191107_c12_r | MNXM1105856 → MNXM1105858 | cytosol_12 | - | HLV32_RS00360 | -
MNXR190480_c12 | H2O + MNXM3356 → MNXM1855 + MNXM1105858 | cytosol_12 | - | HLV32_RS10945 | -
MNXR187724_c12 | MNXM9 + MNXM1106000 → H2O + MNXM1104316 | cytosol_12 | - | HLV32_RS03090 or HLV32_RS09255 or HLV32_RS11865 | -
MNXR162398_c12 | MNXM9 + MNXM1104535 → MNXM727276 + MNXM1093259 | cytosol_12 | - | HLV32_RS00835 | -
MNXR146487_c12 | MNXM3 + MNXM727276 + MNXM1212 → MNXM11 + MNXM728294 + MNXM726805 | cytosol_12 | - | HLV32_RS11280 | -
MNXR145795_c12 | MNXM726805 → MNXM727276 + MNXM552 | cytosol_12 | - | - | -
MNXR190494_c12_r | MNXM727276 + MNXM1103802 → 2 MNXM1104266 | cytosol_12 | - | HLV32_RS00865 | -
MNXR157846_c12_r | MNXM1104266 + MNXM1093064 → MNXM727276 + MNXM1092868 | cytosol_12 | - | HLV32_RS09760 | -
MNXR145910_c12_r | MNXM727276 + MNXM2105 → MNXM9 + MNXM1104300 | cytosol_12 | - | - | -
MNXR162399_c12 | MNXM9 + MNXM1104531 → MNXM727276 + MNXM1093219 | cytosol_12 | - | - | -
MNXR188826_c12_r | MNXM727276 + MNXM418 → MNXM1104266 + MNXM737787 | cytosol_12 | - | HLV32_RS11090 or HLV32_RS11305 | -
MNXR145929_c12_r | MNXM1104266 + MNXM1277 → MNXM727276 + MNXM730606 | cytosol_12 | - | HLV32_RS02690 or HLV32_RS10795 | -
MNXR146171_c12 | MNXM9 + MNXM625 → MNXM168 + MNXM1108138 | cytosol_12 | - | HLV32_RS03185 | -
MNXR146176_c12_r | MNXM1108138 + MNXM733114 → MNXM9 + MNXM647 | cytosol_12 | - | - | -
MNXR153330_c12 | MNXM3 + MNXM647 → MNXM1 + MNXM40333 + MNXM736654 | cytosol_12 | - | - | -
MNXR157881_c12_r | MNXM1 + MNXM29 + MNXM741664 → H2O + MNXM1093062 | cytosol_12 | - | - | -
MNXR157881_c12 | H2O + MNXM1093062 → MNXM1 + MNXM29 + MNXM741664 | cytosol_12 | - | - | -
MNXR157886_c12_r | MNXM1 + MNXM29 + MNXM76 → H2O + MNXM1093063 | cytosol_12 | - | - | -
MNXR157886_c12 | H2O + MNXM1093063 → MNXM1 + MNXM29 + MNXM76 | cytosol_12 | - | HLV32_RS08905 or HLV32_RS09065 | -
MNXR100482_c12_r | MNXM1 + MNXM60 → H2O + MNXM13 | cytosol_12 | - | HLV32_RS08335 | -
MNXR100734_c12_r | MNXM1 + MNXM738702 + MNXM361 → MNXM5 + MNXM353 | cytosol_12 | - | HLV32_RS06585 | -
MNXR100737_c12 | MNXM3 + MNXM353 → MNXM1 + MNXM40333 + MNXM1334 | cytosol_12 | - | HLV32_RS04470 | -
MNXR104846_c12 | H2O + MNXM1334 → MNXM9 + MNXM142 | cytosol_12 | - | (HLV32_RS02655 and HLV32_RS11670) or (HLV32_RS11670 and HLV32_RS11675) | -
MNXR101251_c12 | MNXM3 + MNXM142 → MNXM1 + MNXM40333 + MNXM1492 | cytosol_12 | - | HLV32_RS06585 | -
MNXR103332_c12 | H2O + MNXM1492 → MNXM9 + MNXM142 | cytosol_12 | - | HLV32_RS01565 | -
MNXR104833_c12 | MNXM142 → MNXM29 + MNXM75 | cytosol_12 | - | HLV32_RS02095 or HLV32_RS04005 | -
MNXR100352_c12 | H2O + MNXM735438 + MNXM29 → MNXM729302 + MNXM732620 + MNXM69 | cytosol_12 | - | HLV32_RS06930 | -
MNXR146938_c12_r | MNXM69 + MNXM23 → MNXM894 | cytosol_12 | - | HLV32_RS07105 | -
MNXR146938_c12 | MNXM894 → MNXM69 + MNXM23 | cytosol_12 | - | - | -
MNXR137145_c12_r | MNXM29 + MNXM1107821 → H2O + MNXM8664 | cytosol_12 | - | HLV32_RS00020 or HLV32_RS04235 | -
MNXR137145_c12 | H2O + MNXM8664 → MNXM29 + MNXM1107821 | cytosol_12 | - | - | -
MNXR192440_c12 | H2O + MNXM1107821 → MNXM729302 + MNXM1108206 | cytosol_12 | - | HLV32_RS01995 or HLV32_RS04315 or HLV32_RS06910 or HLV32_RS08205 or HLV32_RS11835 | -
MNXR138060_c12 | MNXM1108206 + MNXM3 + MNXM732471 → MNXM1 + MNXM11 + MNXM728294 + MNXM722743 | cytosol_12 | - | - | -
MNXR152930_c12_r | MNXM1 + MNXM26 + MNXM319 → MNXM738068 + MNXM739518 | cytosol_12 | - | HLV32_RS08290 | -
MNXR152930_c12 | MNXM738068 + MNXM739518 → MNXM1 + MNXM26 + MNXM319 | cytosol_12 | - | HLV32_RS00305 or HLV32_RS00625 or HLV32_RS05310 or HLV32_RS08645 | -
MNXR102137_c12_r | MNXM1 + MNXM9 + MNXM732471 → MNXM741175 + MNXM138 | cytosol_12 | - | - | -
MNXR102218_c12 | MNXM741175 → MNXM729302 + MNXM114 | cytosol_12 | - | - | -
MNXR102221_c12_r | MNXM730 + MNXM741175 → MNXM741173 + MNXM817 | cytosol_12 | - | - | -
MNXR145080_c12 | MNXM3 + MNXM741173 + MNXM90886 → MNXM11 + MNXM728294 + MNXM731032 | cytosol_12 | - | HLV32_RS00360 | -
MNXR95852_c12 | MNXM741173 + MNXM1456 → MNXM20 + MNXM1482 | cytosol_12 | - | HLV32_RS09760 | -
MNXR100642_c12 | H2O + MNXM1482 → MNXM9 + MNXM1281 | cytosol_12 | - | - | -
MNXR100587_c12 | H2O + 2 MNXM8 + MNXM1281 → 3 MNXM1 + 2 MNXM10 + MNXM1107769 | cytosol_12 | - | HLV32_RS09760 | -
MNXR191119_c12 | MNXM1107769 → MNXM729302 + MNXM1108291 | cytosol_12 | - | HLV32_RS09760 | -
MNXR192047_c12 | H2O + MNXM1108291 → MNXM741299 | cytosol_12 | - | HLV32_RS07905 or HLV32_RS09595 or (HLV32_RS02665 and HLV32_RS02670) or (HLV32_RS09595 and HLV32_RS10695) | -
MNXR145318_c12 | H2O + MNXM741299 → MNXM496 | cytosol_12 | - | HLV32_RS00455 or HLV32_RS00755 | -
MNXR99593_c12 | H2O + MNXM496 → MNXM741173 + MNXM1231 | cytosol_12 | - | - | -
MNXR99615_c12 | H2O + MNXM1231 → MNXM39 + MNXM729302 | cytosol_12 | - | HLV32_RS11275 and HLV32_RS12495 | -
MNXR102169_c12 | MNXM741173 + MNXM1514 → MNXM20 + MNXM759 | cytosol_12 | - | HLV32_RS00670 or HLV32_RS08445 | -
MNXR146599_c12 | MNXM741553 + MNXM20 → MNXM741173 + MNXM315 | cytosol_12 | - | HLV32_RS04460 or HLV32_RS04635 | -
MNXR136556_c12 | MNXM76 + MNXM315 → MNXM741553 + MNXM153 | cytosol_12 | - | - | -
MNXR189521_c12_r | MNXM728337 + MNXM153 → MNXM1103447 + MNXM76 | cytosol_12 | - | - | -
MNXR189521_c12 | MNXM1103447 + MNXM76 → MNXM728337 + MNXM153 | cytosol_12 | - | - | -
MNXR140524_c12_r | MNXM741664 + MNXM153 → MNXM76 + MNXM730221 | cytosol_12 | - | - | -
MNXR151407_c12_r | MNXM741553 + MNXM730221 → MNXM741664 + MNXM315 | cytosol_12 | - | - | -
MNXR146599_c12_r | MNXM741173 + MNXM315 → MNXM741553 + MNXM20 | cytosol_12 | - | - | -
MNXR105000_c12 | MNXM20 + MNXM76 → MNXM741173 + MNXM153 | cytosol_12 | - | - | -
MNXR136556_c12_r | MNXM741553 + MNXM153 → MNXM76 + MNXM315 | cytosol_12 | - | - | -
MNXR136554_c12_r | MNXM728337 + MNXM315 → MNXM741553 + MNXM1103447 | cytosol_12 | - | - | -
MNXR190730_c12_r | MNXM1103447 + MNXM741173 → MNXM20 + MNXM728337 | cytosol_12 | - | HLV32_RS10945 | -
MNXR95852_c12_r | MNXM20 + MNXM1482 → MNXM741173 + MNXM1456 | cytosol_12 | - | - | -
MNXR102221_c12 | MNXM741173 + MNXM817 → MNXM730 + MNXM741175 | cytosol_12 | - | - | -
MNXR162393_c12 | MNXM741173 + MNXM541 → MNXM20 + MNXM1094062 | cytosol_12 | - | - | -
MNXR102169_c12_r | MNXM20 + MNXM759 → MNXM741173 + MNXM1514 | cytosol_12 | - | - | -
MNXR137140_c12_r | MNXM29 + MNXM741173 → H2O + MNXM8667 | cytosol_12 | - | - | -
MNXR137140_c12 | H2O + MNXM8667 → MNXM29 + MNXM741173 | cytosol_12 | - | HLV32_RS11405 | -
MNXR154646_c12_r | MNXM1108206 + MNXM29 → H2O + MNXM731368 | cytosol_12 | - | HLV32_RS03250 | -
MNXR154646_c12 | H2O + MNXM731368 → MNXM1108206 + MNXM29 | cytosol_12 | - | HLV32_RS02545 or HLV32_RS08420 | -
MNXR153021_c12 | H2O + MNXM1108206 + MNXM3 + MNXM37 → MNXM1 + MNXM11 + MNXM728294 + MNXM741173 + MNXM1107821 | cytosol_12 | - | HLV32_RS11710 | -
MNXR189886_c12_r | MNXM1 + MNXM1105881 + MNXM1102128 → H2O + MNXM1104529 | cytosol_12 | - | - | -
MNXR146653_c12 | MNXM73 + MNXM1104529 → MNXM9 + MNXM731472 | cytosol_12 | - | HLV32_RS06470 | -
MNXR146176_c12 | MNXM9 + MNXM647 → MNXM1108138 + MNXM733114 | cytosol_12 | - | HLV32_RS11185 | -
MNXR146182_c12_r | MNXM1108138 + MNXM732487 → MNXM9 + MNXM935 | cytosol_12 | - | - | -
MNXR97464_c12 | MNXM3 + MNXM935 → MNXM1 + MNXM40333 + MNXM1922 | cytosol_12 | - | HLV32_RS05145 or HLV32_RS12075 | -
MNXR102031_c12 | H2O + MNXM1922 → MNXM9 + MNXM935 | cytosol_12 | - | HLV32_RS09760 (can also be spontaneous) | -
MNXR146182_c12 | MNXM9 + MNXM935 → MNXM1108138 + MNXM732487 | cytosol_12 | - | HLV32_RS04435 or (HLV32_RS04435 and HLV32_RS04895 and HLV32_RS04905 and HLV32_RS04900) | -
MNXR146568_c12_r | MNXM386 + MNXM1108138 → MNXM9 + MNXM420 | cytosol_12 | - | - | -
MNXR189506_c12 | MNXM1103553 + MNXM420 → MNXM1 + MNXM1103285 + MNXM257 | cytosol_12 | - | HLV32_RS00950 or HLV32_RS03450 | -
MNXR95769_c12_r | MNXM1 + MNXM584 → H2O + MNXM738834 | cytosol_12 | - | - | -
MNXR95769_c12 | H2O + MNXM738834 → MNXM1 + MNXM584 | cytosol_12 | - | HLV32_RS00360 | -
MNXR146568_c12 | MNXM9 + MNXM420 → MNXM386 + MNXM1108138 | cytosol_12 | - | HLV32_RS02685 | -
MNXR163030_c12 | MNXM9 + MNXM1106022 → MNXM1137670 + MNXM1106065 | cytosol_12 | - | - | -
MNXR190121_c12_r | MNXM9 + MNXM1106047 → H2O + MNXM73 + MNXM1105881 | cytosol_12 | - | HLV32_RS12980 | -
MNXR190121_c12 | H2O + MNXM73 + MNXM1105881 → MNXM9 + MNXM1106047 | cytosol_12 | - | HLV32_RS11280 | -
MNXR103226_c12_r | MNXM9 + MNXM1365 → MNXM73 + MNXM1265 | cytosol_12 | - | HLV32_RS10940 | -
MNXR97364_c12 | MNXM73 + MNXM460 → MNXM77 + MNXM23 | cytosol_12 | - | HLV32_RS07060 | -
MNXR146573_c12 | MNXM77 → MNXM739945 | cytosol_12 | - | HLV32_RS04645 or (HLV32_RS02810 and HLV32_RS04645) | -
MNXR153517_c12_r | MNXM77 + MNXM739945 → MNXM1106095 | cytosol_12 | - | HLV32_RS00970 and HLV32_RS06480 | -
MNXR147046_c12 | H2O + MNXM1106095 → MNXM9 + MNXM1107898 | cytosol_12 | - | HLV32_RS10225 | -
MNXR146555_c12_r | MNXM739945 + MNXM1107898 → MNXM258 + MNXM186 | cytosol_12 | - | HLV32_RS00160 | -
MNXR103332_c12_r | MNXM9 + MNXM142 → H2O + MNXM1492 | cytosol_12 | - | HLV32_RS10945 | -
MNXR188732_c12_r | MNXM9 + MNXM1104207 → MNXM761 + MNXM1103205 | cytosol_12 | - | HLV32_RS02030 | -
MNXR146531_c12_r | MNXM77 + MNXM739945 → MNXM1103932 | cytosol_12 | - | HLV32_RS00160 | -
MNXR146573_c12_r | MNXM739945 → MNXM77 | cytosol_12 | - | - | -
MNXR191073_c12_r | MNXM77 + MNXM435 → MNXM1104787 | cytosol_12 | - | HLV32_RS09030 | -
MNXR150328_c12 | H2O + MNXM1104787 → MNXM9 + MNXM1105810 | cytosol_12 | - | - | -
MNXR191073_c12 | MNXM1104787 → MNXM77 + MNXM435 | cytosol_12 | - | HLV32_RS03185 | -
MNXR166038_c12_r | MNXM77 + MNXM732880 → MNXM1104186 | cytosol_12 | - | HLV32_RS02925 | -
MNXR166038_c12 | MNXM1104186 → MNXM77 + MNXM732880 | cytosol_12 | - | HLV32_RS04590 | -
MNXR147510_c12 | MNXM3 + MNXM1104787 → MNXM1 + MNXM40333 + MNXM1106095 | cytosol_12 | - | HLV32_RS12430 | -
MNXR159751_c12 | MNXM40333 + MNXM1093420 → MNXM1 + MNXM9 + MNXM738702 + MNXM728294 | cytosol_12 | - | HLV32_RS02625 | -
MNXR159749_c12 | H2O + MNXM738702 → MNXM1093419 | cytosol_12 | - | HLV32_RS07210 | -
MNXR159752_c12 | MNXM1093419 → MNXM1093420 | cytosol_12 | - | HLV32_RS00775 | -
MNXR159752_c12_r | MNXM1093420 → MNXM1093419 | cytosol_12 | - | HLV32_RS08335 | -
MNXR99609_c12_r | MNXM738702 + 2 MNXM178 → MNXM1 + MNXM5 + 2 MNXM169 | cytosol_12 | - | - | -
MNXR146314_c12 | MNXM40333 + MNXM741334 → H2O + MNXM729076 + MNXM735047 | cytosol_12 | - | - | -
MNXR101940_c12 | MNXM3 + MNXM735047 → MNXM40333 + MNXM286 | cytosol_12 | - | HLV32_RS03200 or HLV32_RS04130 or HLV32_RS05075 or (HLV32_RS00990 and HLV32_RS05070 and HLV32_RS05075) | -
MNXR95454_c12 | MNXM286 + MNXM432 → 2 MNXM735047 | cytosol_12 | - | - | -
MNXR95454_c12_r | 2 MNXM735047 → MNXM286 + MNXM432 | cytosol_12 | - | HLV32_RS00360 | -
MNXR101884_c12 | MNXM8 + MNXM286 → MNXM1 + MNXM5 + MNXM735047 | cytosol_12 | - | HLV32_RS02680 | -
MNXR96117_c12_r | MNXM40333 + MNXM735047 → MNXM3 + MNXM432 | cytosol_12 | - | HLV32_RS01975 | -
MNXR190109_c12 | MNXM3 + MNXM1105935 → MNXM1 + MNXM40333 + MNXM1105999 | cytosol_12 | - | HLV32_RS03870 and HLV32_RS07770 and HLV32_RS12195 | -
MNXR190617_c12 | H2O + MNXM1105999 → MNXM26 + MNXM1104065 | cytosol_12 | - | HLV32_RS09855 | -
MNXR188639_c12_r | MNXM1104065 → MNXM1104944 | cytosol_12 | - | HLV32_RS08815 | -
MNXR188639_c12 | MNXM1104944 → MNXM1104065 | cytosol_12 | - | - | -
MNXR95804_c12_r | MNXM1105999 → MNXM1105998 | cytosol_12 | - | - | -
MNXR95804_c12 | MNXM1105998 → MNXM1105999 | cytosol_12 | - | HLV32_RS00360 | -
MNXR95450_c12_r | 2 MNXM40333 → MNXM3 + MNXM728294 | cytosol_12 | - | HLV32_RS09550 | -
MNXR95433_c12 | MNXM3 + MNXM704 → MNXM1 + MNXM40333 + MNXM266 | cytosol_12 | - | - | -
MNXR97053_c12 | MNXM3 + MNXM266 → MNXM40333 + MNXM411 | cytosol_12 | - | HLV32_RS03780 | -
MNXR96085_c12_r | MNXM40333 + MNXM1177 → MNXM1108206 + MNXM3 | cytosol_12 | - | none (spontaneous) | -
MNXR96085_c12 | MNXM1108206 + MNXM3 → MNXM40333 + MNXM1177 | cytosol_12 | - | HLV32_RS04895 and HLV32_RS04905 and HLV32_RS04900 | -
MNXR190870_c12_r | MNXM40333 + MNXM1102191 → MNXM3 + MNXM1103302 | cytosol_12 | - | HLV32_RS10850 | -
MNXR95444_c12 | MNXM3 → MNXM11 + MNXM243 | cytosol_12 | - | HLV32_RS02830 or HLV32_RS05450 | -
MNXR95886_c12 | H2O + MNXM243 → MNXM1 + MNXM728294 | cytosol_12 | - | HLV32_RS00670 or HLV32_RS08445 | -
MNXR95647_c12 | MNXM3 + MNXM147036 → 3 MNXM1 + MNXM40333 + MNXM1105983 | cytosol_12 | - | HLV32_RS12980 | -
MNXR136143_c12 | H2O + MNXM1105983 → 0.5 MNXM735438 + MNXM9 + MNXM1104899 + MNXM734590 | cytosol_12 | - | HLV32_RS10455 | -
MNXR188235_c12 | MNXM3 + MNXM1104899 → MNXM1 + MNXM40333 + MNXM1104391 | cytosol_12 | - | HLV32_RS04395 or HLV32_RS08525 or HLV32_RS11940 | -
MNXR103045_c12 | MNXM3 + MNXM1104391 → MNXM40333 + MNXM1101289 | cytosol_12 | - | HLV32_RS11305 | -
MNXR94806_c12 | H2O + MNXM1101289 → MNXM1 + MNXM9 + MNXM1104391 | cytosol_12 | - | HLV32_RS11710 | -
MNXR97053_c12_r | MNXM40333 + MNXM411 → MNXM3 + MNXM266 | cytosol_12 | - | HLV32_RS03720 or HLV32_RS09525 or HLV32_RS10435 | -
MNXR190176_c12 | MNXM3 + MNXM1105881 → MNXM1 + MNXM40333 + MNXM1105998 | cytosol_12 | - | HLV32_RS00360 | -
MNXR190718_c12_r | MNXM1103553 + MNXM40333 → MNXM3 + MNXM1103285 | cytosol_12 | - | HLV32_RS10645 | -
MNXR152984_c12 | H2O + MNXM3 + MNXM90585 → MNXM1 + MNXM40333 + MNXM729216 | cytosol_12 | - | HLV32_RS02355 | -
MNXR188501_c12_r | MNXM40333 + MNXM1101474 → MNXM3 + MNXM1102128 | cytosol_12 | - | HLV32_RS08815 | -
MNXR188974_c12_r | MNXM40333 + MNXM1102128 → MNXM3 + MNXM1104823 | cytosol_12 | - | - | -
MNXR103357_c12 | MNXM3 + MNXM548 → MNXM1 + MNXM40333 + MNXM366 | cytosol_12 | - | - | -
MNXR100763_c12 | H2O + MNXM366 → MNXM9 + MNXM548 | cytosol_12 | - | HLV32_RS06470 | -
MNXR188503_c12_r | MNXM40333 + MNXM1103718 → MNXM3 + MNXM1102191 | cytosol_12 | - | HLV32_RS10455 | -
MNXR97054_c12_r | MNXM1102191 + MNXM411 → MNXM266 + MNXM1103718 | cytosol_12 | - | HLV32_RS09525 or HLV32_RS10435 | -
MNXR188389_c12 | MNXM1103718 + MNXM1105057 → MNXM1 + MNXM1102191 + MNXM738283 | cytosol_12 | - | HLV32_RS04780 or HLV32_RS09445 | -
MNXR146087_c12 | MNXM3 + MNXM738283 → MNXM40333 + MNXM733934 | cytosol_12 | - | HLV32_RS06520 | -
MNXR101937_c12_r | MNXM40333 + MNXM394 → MNXM3 + MNXM152 | cytosol_12 | - | HLV32_RS00965 | -
MNXR96243_c12 | H2O + MNXM3 + MNXM726888 → MNXM1 + MNXM40333 + MNXM1105858 + MNXM1137670 | cytosol_12 | - | HLV32_RS01900 or HLV32_RS03425 or HLV32_RS08710 or (HLV32_RS08710 and HLV32_RS08705) | -
MNXR96118_c12_r | MNXM40333 + MNXM344 → MNXM3 + MNXM436 | cytosol_12 | - | - | -
MNXR96349_c12 | MNXM3 + MNXM458 → MNXM40333 + MNXM2105 | cytosol_12 | - | HLV32_RS06410 and HLV32_RS06405 and HLV32_RS06400 and HLV32_RS06395 | -
MNXR101938_c12_r | MNXM40333 + MNXM452 → MNXM3 + MNXM572 | cytosol_12 | - | HLV32_RS03090 | -
MNXR96485_c12 | H2O + 2 MNXM3 + MNXM60 + MNXM37 → 2 MNXM1 + MNXM9 + 2 MNXM40333 + MNXM741173 + MNXM138 | cytosol_12 | - | - | -
MNXR101939_c12_r | MNXM40333 + MNXM360 → MNXM3 + MNXM411 | cytosol_12 | - | HLV32_RS10750 | -
MNXR96117_c12 | MNXM3 + MNXM432 → MNXM40333 + MNXM735047 | cytosol_12 | - | HLV32_RS07435 | -
MNXR101940_c12_r | MNXM40333 + MNXM286 → MNXM3 + MNXM735047 | cytosol_12 | - | HLV32_RS09025 | -
MNXR155567_c12 | MNXM3 + MNXM1092762 → MNXM1 + MNXM40333 + MNXM1094071 | cytosol_12 | - | HLV32_RS11280 | -
MNXR160224_c12 | H2O + MNXM1094071 → MNXM9 + MNXM1092762 | cytosol_12 | - | HLV32_RS00670 or HLV32_RS08445 | -
MNXR189751_c12_r | MNXM40333 + MNXM1103428 → MNXM3 + MNXM1104559 | cytosol_12 | - | HLV32_RS09025 | -
MNXR97091_c12 | MNXM4939 + MNXM3 → MNXM1 + MNXM40333 + MNXM90509 | cytosol_12 | - | - | -
MNXR191159_c12_r | MNXM40333 + MNXM1108073 → MNXM3 + MNXM727604 | cytosol_12 | - | HLV32_RS05110 or HLV32_RS05115 | -
MNXR97092_c12 | MNXM2902 + MNXM3 → MNXM1 + MNXM40333 + MNXM737414 | cytosol_12 | - | - | -
MNXR105160_c12_r | MNXM40333 + MNXM572 → MNXM3 + MNXM234 | cytosol_12 | - | - | -
MNXR105160_c12 | MNXM3 + MNXM234 → MNXM40333 + MNXM572 | cytosol_12 | - | HLV32_RS00160 | -
MNXR97093_c12 | MNXM4940 + MNXM3 → MNXM1 + MNXM40333 + MNXM90512 | cytosol_12 | - | - | -
MNXR97094_c12 | MNXM3132 + MNXM3 → MNXM1 + MNXM40333 + MNXM731668 | cytosol_12 | - | HLV32_RS08010 | -
MNXR97097_c12 | MNXM3774 + MNXM3 → MNXM1 + MNXM40333 + MNXM90510 | cytosol_12 | - | HLV32_RS01560 | -
MNXR97098_c12 | MNXM4217 + MNXM3 → MNXM1 + MNXM40333 + MNXM737489 | cytosol_12 | - | HLV32_RS08005 or (HLV32_RS00110 and HLV32_RS00095) | -
MNXR97100_c12 | MNXM3775 + MNXM3 → MNXM1 + MNXM40333 + MNXM90511 | cytosol_12 | - | - | -
MNXR97213_c12 | MNXM3 + MNXM1627 → MNXM1 + MNXM40333 + MNXM90136 | cytosol_12 | - | HLV32_RS08700 | -
MNXR138209_c12 | MNXM3 + MNXM440 → MNXM1 + MNXM40333 + MNXM649 | cytosol_12 | - | HLV32_RS10175 | -
MNXR153443_c12 | MNXM649 → MNXM23 + MNXM739945 | cytosol_12 | - | HLV32_RS03720 or HLV32_RS04110 or HLV32_RS09525 or HLV32_RS10435 | -
MNXR97361_c12 | MNXM3 + MNXM460 → MNXM1 + MNXM77 + MNXM40333 | cytosol_12 | - | HLV32_RS11280 | -
MNXR153392_c12 | MNXM3 + MNXM733934 → MNXM9 + MNXM13 + MNXM40333 + MNXM83 | cytosol_12 | - | - | -
MNXR162322_c12 | 4 MNXM83 + MNXM1103344 → 4 MNXM11 + MNXM731636 | cytosol_12 | - | HLV32_RS05110 or HLV32_RS05115 | -
MNXR151238_c12 | MNXM3 + MNXM731178 → MNXM1 + MNXM40333 + MNXM732594 | cytosol_12 | - | HLV32_RS04780 | -
MNXR146101_c12_r | MNXM732594 → MNXM1108138 | cytosol_12 | - | HLV32_RS05090 or HLV32_RS06890 or HLV32_RS08015 or HLV32_RS12130 or HLV32_RS12495 or (HLV32_RS11275 and HLV32_RS12495) | -
MNXR157512_c12 | MNXM3 + MNXM1092490 → MNXM1 + MNXM40333 + MNXM1106067 | cytosol_12 | - | - | -
MNXR100348_c12 | MNXM3 + MNXM89612 → MNXM1 + MNXM40333 + MNXM66 | cytosol_12 | - | HLV32_RS00330 | -
MNXR99879_c12 | MNXM12236 + MNXM66 → MNXM77 + MNXM12233 | cytosol_12 | - | HLV32_RS07665 | -
MNXR188649_c12 | MNXM4507 + MNXM66 → MNXM1 + MNXM1103302 + MNXM5266 | cytosol_12 | - | - | -
MNXR99876_c12_r | MNXM8 + MNXM66 → MNXM1 + MNXM77 + MNXM10 | cytosol_12 | - | HLV32_RS03725 and HLV32_RS06020 | -
MNXR188173_c12 | MNXM1103553 + MNXM3 → MNXM1 + MNXM728294 + MNXM1561 | cytosol_12 | - | HLV32_RS11090 or HLV32_RS11700 | -
MNXR188101_c12 | H2O + MNXM1561 → MNXM1103553 + MNXM11 | cytosol_12 | - | - | -
MNXR189646_c12 | H2O + MNXM1103553 → MNXM1 + MNXM39 + MNXM397 | cytosol_12 | - | HLV32_RS00170 | -
MNXR192418_c12 | H2O + MNXM397 → MNXM1 + MNXM11 + MNXM1107940 | cytosol_12 | - | HLV32_RS08005 | -
MNXR151449_c12 | H2O + MNXM1107940 → MNXM9 + MNXM730300 | cytosol_12 | - | - | -
MNXR151400_c12 | MNXM730300 → MNXM734590 + MNXM728662 | cytosol_12 | - | HLV32_RS07560 or HLV32_RS07465 or HLV32_RS13060 or HLV32_RS07765 | -
MNXR140386_c12 | MNXM421 + MNXM728662 → H2O + MNXM722728 | cytosol_12 | - | - | -
MNXR189648_c12 | MNXM1103553 → MNXM11 + MNXM731192 | cytosol_12 | - | - | -
MNXR189614_c12 | H2O + MNXM731192 → MNXM1 + MNXM1101285 | cytosol_12 | - | HLV32_RS00670 or HLV32_RS08445 | -
MNXR188391_c12 | MNXM1103553 + MNXM1105057 → MNXM1 + MNXM1103285 + MNXM738283 | cytosol_12 | - | - | -
MNXR188483_c12 | MNXM8 + MNXM1103553 → MNXM1 + MNXM5 + MNXM1103285 | cytosol_12 | - | HLV32_RS02680 | -
MNXR188537_c12 | H2O + MNXM1103553 → MNXM1 + MNXM9 + MNXM1103285 | cytosol_12 | - | HLV32_RS08520 | -
MNXR146342_c12 | MNXM1103553 + MNXM741334 → H2O + MNXM729076 + MNXM344 | cytosol_12 | - | HLV32_RS10940 | -
MNXR101885_c12 | MNXM8 + MNXM344 → MNXM1 + MNXM5 + MNXM436 | cytosol_12 | - | HLV32_RS02680 | -
MNXR104074_c12 | MNXM1103553 + MNXM727502 → H2O + MNXM344 + MNXM727218 | cytosol_12 | - | HLV32_RS07060 or (HLV32_RS07250 and HLV32_RS07245 and HLV32_RS07255 and HLV32_RS07260 and HLV32_RS11430) | -
MNXR188988_c12 | MNXM1103553 + MNXM1103104 → MNXM1 + MNXM1103285 + MNXM1104823 | cytosol_12 | - | HLV32_RS00160 | -
MNXR100611_c12 | MNXM3 + MNXM962 → MNXM1 + MNXM40333 + MNXM960 | cytosol_12 | - | - | -
MNXR145601_c12 | MNXM3 + MNXM1105057 → MNXM1 + MNXM40333 + MNXM738283 | cytosol_12 | - | - | -
MNXR191997_c12 | MNXM3 + MNXM729972 → MNXM1 + MNXM40333 + MNXM1103415 | cytosol_12 | - | HLV32_RS05540 | -
MNXR188460_c12 | MNXM1103415 → MNXM737603 | cytosol_12 | - | HLV32_RS05540 | -
MNXR125830_c12 | MNXM737603 → H2O + MNXM162358 | cytosol_12 | - | HLV32_RS08520 or HLV32_RS08500 | -
MNXR126089_c12 | H2O + MNXM162358 → MNXM9 + MNXM494 | cytosol_12 | - | HLV32_RS02510 or HLV32_RS04780 | -
MNXR95227_c12 | MNXM735438 + MNXM494 → MNXM1 + MNXM39 + MNXM276 | cytosol_12 | - | HLV32_RS05970 | -
MNXR188460_c12_r | MNXM737603 → MNXM1103415 | cytosol_12 | - | - | -
MNXR101882_c12 | MNXM8 + MNXM3 → MNXM1 + MNXM5 + MNXM40333 | cytosol_12 | - | HLV32_RS02680 | -
MNXR153054_c12 | H2O + MNXM3 → MNXM1 + MNXM9 + MNXM40333 | cytosol_12 | - | - | -
MNXR191159_c12 | MNXM3 + MNXM727604 → MNXM40333 + MNXM1108073 | cytosol_12 | - | - | -
MNXR103099_c12 | MNXM3 + MNXM46 → MNXM13 + MNXM40333 + MNXM73 | cytosol_12 | - | HLV32_RS05220 | -
MNXR97932_c12_r | H2O + MNXM73 → MNXM275 | cytosol_12 | - | HLV32_RS08215 | -
MNXR97932_c12 | MNXM275 → H2O + MNXM73 | cytosol_12 | - | HLV32_RS09525 or HLV32_RS10435 | -
MNXR102547_c12 | MNXM275 → MNXM727604 | cytosol_12 | - | - | -
MNXR102527_c12 | MNXM8 + MNXM727604 → MNXM1 + MNXM10 + MNXM541 | cytosol_12 | - | - | -
MNXR102547_c12_r | MNXM727604 → MNXM275 | cytosol_12 | - | HLV32_RS05110 or HLV32_RS05115 | -
MNXR103120_c12 | MNXM3 + MNXM738068 + MNXM735771 → MNXM1 + MNXM11 + MNXM728294 + MNXM730898 | cytosol_12 | - | HLV32_RS02765 | -
MNXR192576_c12 | MNXM1108206 + MNXM3 + MNXM737371 → MNXM1 + MNXM9 + MNXM40333 + MNXM1104647 | cytosol_12 | - | HLV32_RS05110 or HLV32_RS05115 | -
MNXR166070_c12 | MNXM3 + MNXM731755 → MNXM1 + MNXM40333 + MNXM1104186 | cytosol_12 | - | - | -
MNXR146338_c12 | MNXM3 + MNXM741334 → H2O + MNXM729076 + MNXM286 | cytosol_12 | - | - | -
MNXR97173_c12 | H2O + MNXM286 → MNXM1 + MNXM11 + MNXM432 | cytosol_12 | - | - | -
MNXR104071_c12 | MNXM3 + MNXM727502 → H2O + MNXM286 + MNXM727218 | cytosol_12 | - | - | -
MNXR104858_c12 | MNXM3 + MNXM738068 + MNXM622 + MNXM76 → MNXM1 + MNXM1105732 + H2O + MNXM13 + MNXM11 + MNXM728294 + MNXM107505 + MNXM960 | cytosol_12 | - | HLV32_RS11090 | -
MNXR104886_c12 | MNXM3 + MNXM730135 → MNXM1 + MNXM728294 + MNXM256 | cytosol_12 | - | HLV32_RS04105 or HLV32_RS07855 | -
MNXR105013_c12 | MNXM3 + MNXM529 + MNXM741611 → MNXM1 + MNXM9 + MNXM40333 + MNXM1446 | cytosol_12 | - | HLV32_RS04635 | -
MNXR146662_c12 | MNXM3 + MNXM331 + MNXM732162 → MNXM1 + MNXM9 + MNXM40333 + MNXM741611 | cytosol_12 | - | HLV32_RS07125 | -
MNXR140928_c12 | MNXM3 + MNXM1107671 + MNXM1107410 → MNXM1 + MNXM9 + MNXM40333 + MNXM1446 | cytosol_12 | - | HLV32_RS07475 | -
MNXR146759_c12 | MNXM3 + MNXM731281 → MNXM1 + MNXM40333 + MNXM186 | cytosol_12 | - | - | -
MNXR151766_c12 | MNXM3 + MNXM727819 → MNXM1 + MNXM40333 + MNXM1238 | cytosol_12 | - | - | -
MNXR192556_c12_r | MNXM741173 + MNXM46 → MNXM1108206 + MNXM20 | cytosol_12 | - | HLV32_RS00305 or HLV32_RS08645 | -
MNXR96097_c12_r | MNXM1108206 → MNXM974 | cytosol_12 | - | - | -
MNXR96097_c12 | MNXM974 → MNXM1108206 | cytosol_12 | - | HLV32_RS04730 | -
MNXR100288_c12_r | MNXM741173 → MNXM331 | cytosol_12 | - | - | -
MNXR155472_c12_r | MNXM421 + MNXM331 → MNXM1 + H2O + MNXM1092497 | cytosol_12 | - | none (spontaneous) | -
MNXR188539_c12 | H2O + MNXM1103718 → MNXM1 + MNXM9 + MNXM1102191 | cytosol_12 | - | HLV32_RS08335 | -
MNXR188694_c12 | MNXM738068 + MNXM1103718 + MNXM735771 → MNXM1 + MNXM9 + MNXM1102191 + MNXM730898 | cytosol_12 | - | HLV32_RS08815 | -
MNXR188696_c12 | MNXM738068 + MNXM1103718 + MNXM735771 → MNXM1 + MNXM11 + MNXM1103302 + MNXM730898 | cytosol_12 | - | HLV32_RS08815 | -
MNXR146346_c12 | MNXM741334 + MNXM1103718 → H2O + MNXM729076 + MNXM360 | cytosol_12 | - | HLV32_RS01310 or HLV32_RS07300 | -
MNXR97203_c12 | H2O + MNXM360 → MNXM1 + MNXM11 + MNXM266 | cytosol_12 | - | HLV32_RS08720 | -
MNXR104077_c12 | MNXM1103718 + MNXM727502 → H2O + MNXM727218 + MNXM360 | cytosol_12 | - | HLV32_RS09800 | -
MNXR151353_c12 | H2O + MNXM729216 → MNXM1105999 + MNXM731834 | cytosol_12 | - | - | -
MNXR101281_c12_r | MNXM731834 → MNXM731835 | cytosol_12 | - | HLV32_RS02680 | -
MNXR101281_c12 | MNXM731835 → MNXM731834 | cytosol_12 | - | HLV32_RS00790 | -
MNXR168728_c12 | H2O + MNXM735438 + MNXM289 → MNXM732620 + MNXM736417 + MNXM464 | cytosol_12 | - | HLV32_RS04590 | -
MNXR106606_c12 | H2O + 2 MNXM736417 → MNXM1 + MNXM39 + MNXM729800 | cytosol_12 | - | HLV32_RS11730 | -
MNXR145006_c12 | H2O + MNXM735438 + MNXM731265 → MNXM729302 + MNXM732620 + MNXM1378 | cytosol_12 | - | - | -
MNXR146109_c12 | 1.5 MNXM735438 + MNXM351 → 3 H2O + MNXM1108136 | cytosol_12 | - | HLV32_RS05110 or HLV32_RS05115 | -
MNXR99471_c12 | MNXM1108136 + MNXM726711 → 2 MNXM1 + MNXM249 | cytosol_12 | - | HLV32_RS05770 | -
MNXR103363_c12 | MNXM735438 + MNXM419 → MNXM732620 + MNXM311 | cytosol_12 | - | HLV32_RS08105 | -
MNXR104272_c12 | H2O + MNXM735438 + MNXM300 → MNXM732620 + MNXM736417 + MNXM29 | cytosol_12 | - | HLV32_RS11725 | -
MNXR154653_c12_r | MNXM29 + MNXM37 → H2O + MNXM1093059 | cytosol_12 | - | HLV32_RS10430 | -
MNXR154653_c12 | H2O + MNXM1093059 → MNXM29 + MNXM37 | cytosol_12 | - | HLV32_RS10755 | -
MNXR154657_c12_r | MNXM29 + MNXM738804 → H2O + MNXM1093061 | cytosol_12 | - | - | -
MNXR154657_c12 | H2O + MNXM1093061 → MNXM29 + MNXM738804 | cytosol_12 | - | HLV32_RS12165 | -
MNXR188117_c12_r | H2O + MNXM29 + MNXM1102150 → MNXM1103936 + MNXM737787 | cytosol_12 | - | HLV32_RS06650 (can also be spontaneous) | -
MNXR104361_c12_r | MNXM29 + MNXM392 → MNXM69 + MNXM737787 | cytosol_12 | - | HLV32_RS04635 | -
MNXR101474_c12 | H2O + MNXM738804 → MNXM729302 + MNXM159 + MNXM652 | cytosol_12 | - | HLV32_RS00985 | -
MNXR100030_c12 | H2O + MNXM37 → MNXM729302 + MNXM741173 | cytosol_12 | - | HLV32_RS06480 | -
MNXR188249_c12 | MNXM37 + MNXM1408 → MNXM1 + MNXM741173 + MNXM1103365 + MNXM1422 | cytosol_12 | - | HLV32_RS03670 | -
MNXR100813_c12 | MNXM1422 → H2O + MNXM1456 | cytosol_12 | - | HLV32_RS03670 | -
MNXR145262_c12 | H2O + MNXM8 + MNXM732487 → MNXM1 + MNXM10 + MNXM174 | cytosol_12 | - | - | -
MNXR145269_c12 | MNXM1104453 + MNXM732487 → MNXM11 + MNXM1101868 | cytosol_12 | - | - | -
MNXR188253_c12 | H2O + MNXM8 + MNXM1101868 → MNXM1 + MNXM10 + MNXM1104385 | cytosol_12 | - | HLV32_RS08215 | -
MNXR151858_c12 | MNXM732761 + MNXM1104529 → MNXM1 + MNXM1102128 + MNXM739668 | cytosol_12 | - | HLV32_RS11280 | -
MNXR102439_c12 | MNXM8 + MNXM622 + MNXM759 → MNXM1 + 2 H2O + MNXM9 + MNXM13 + MNXM10 + MNXM454 | cytosol_12 | - | HLV32_RS09025 | -
MNXR102440_c12 | H2O + MNXM454 → MNXM9 + MNXM419 | cytosol_12 | - | HLV32_RS09025 | -
MNXR95377_c12 | H2O + MNXM817 → MNXM26 + MNXM741175 | cytosol_12 | - | HLV32_RS03240 or HLV32_RS10770 or HLV32_RS10915 | -
MNXR96469_c12 | H2O + MNXM319 → MNXM729302 + MNXM23 + MNXM123 | cytosol_12 | - | HLV32_RS07065 or HLV32_RS12480 | -
MNXR188219_c12 | MNXM1102072 + MNXM123 → MNXM1 + MNXM1102167 + MNXM738804 | cytosol_12 | - | HLV32_RS01475 or HLV32_RS09270 | -
MNXR145603_c12 | MNXM123 + MNXM733156 → MNXM738804 + MNXM1103841 | cytosol_12 | - | HLV32_RS02650 or HLV32_RS06580 | -
MNXR138059_c12 | MNXM722743 → MNXM737340 + MNXM739527 | cytosol_12 | - | HLV32_RS00665 or HLV32_RS06485 | -
MNXR99705_c12 | H2O + MNXM737340 → MNXM1107192 | cytosol_12 | - | - | -
MNXR101446_c12 | MNXM8 + MNXM1107192 → MNXM13 + MNXM10 + MNXM23 | cytosol_12 | - | HLV32_RS01310 or HLV32_RS03870 or HLV32_RS03845 or HLV32_RS07300 or HLV32_RS08520 or HLV32_RS08500 or (HLV32_RS03870 and HLV32_RS08490) or (HLV32_RS08495 and HLV32_RS08500) or (HLV32_RS08490 and HLV32_RS08495 and HLV32_RS08500) | -
MNXR99705_c12_r | MNXM1107192 → H2O + MNXM737340 | cytosol_12 | - | - | -
MNXR192659_c12 | MNXM737340 + MNXM1105762 → MNXM25 + MNXM1105936 | cytosol_12 | - | HLV32_RS12065 | -
MNXR192634_c12 | MNXM1105936 + MNXM1104535 → MNXM1105762 + MNXM1104459 | cytosol_12 | - | HLV32_RS08520 or HLV32_RS08500 or (HLV32_RS03870 and HLV32_RS08490) or (HLV32_RS07775 and HLV32_RS10500) or (HLV32_RS08495 and HLV32_RS08500) or (HLV32_RS08490 and HLV32_RS08495 and HLV32_RS08500) | -
MNXR192634_c12_r | MNXM1105762 + MNXM1104459 → MNXM1105936 + MNXM1104535 | cytosol_12 | - | HLV32_RS02680 | -
MNXR96367_c12_r | MNXM1105762 + MNXM737234 → MNXM1105936 + MNXM733506 | cytosol_12 | - | HLV32_RS00805 | -
MNXR138059_c12_r | MNXM737340 + MNXM739527 → MNXM722743 | cytosol_12 | - | - | -
MNXR154721_c12 | H2O + MNXM739527 → MNXM729302 + MNXM732471 | cytosol_12 | - | HLV32_RS01310 or HLV32_RS07300 or (HLV32_RS01305 and HLV32_RS01310) | -
MNXR103402_c12 | MNXM8 + MNXM142 → MNXM1 + MNXM10 + MNXM114087 | cytosol_12 | - | HLV32_RS02650 | -
MNXR145799_c12 | H2O + MNXM736654 → MNXM9 + MNXM647 | cytosol_12 | - | HLV32_RS08175 | -
MNXR145703_c12_r | MNXM1105857 → MNXM1106057 | cytosol_12 | - | HLV32_RS05150 | -
MNXR145703_c12 | MNXM1106057 → MNXM1105857 | cytosol_12 | - | - | -
MNXR157513_c12 | MNXM1108175 → MNXM1092490 | cytosol_12 | - | HLV32_RS09030 | -
MNXR157513_c12_r | MNXM1092490 → MNXM1108175 | cytosol_12 | - | HLV32_RS00360 | -
MNXR192042_c12 | H2O + MNXM448 → MNXM1105858 + MNXM1137670 | cytosol_12 | - | HLV32_RS03405 or HLV32_RS03445 or HLV32_RS04565 | -
MNXR146581_c12 | H2O + MNXM448 → MNXM9 + MNXM1106022 | cytosol_12 | - | - | -
MNXR97809_c12 | H2O + MNXM394 → MNXM1 + MNXM11 + MNXM257 | cytosol_12 | - | - | -
MNXR145901_c12 | MNXM732166 + MNXM733031 → MNXM1104823 + MNXM732761 | cytosol_12 | - | HLV32_RS00670 or HLV32_RS08445 | -
MNXR100682_c12_r | MNXM8 + MNXM732052 → MNXM1 + MNXM10 + MNXM475 | cytosol_12 | - | - | -
MNXR100066_c12 | MNXM8 + MNXM1277 → MNXM1 + MNXM10 + MNXM1024 | cytosol_12 | - | HLV32_RS10750 | -
MNXR104382_c12 | MNXM124865 + MNXM820 → MNXM1 + MNXM25 + MNXM123 | cytosol_12 | - | - | -
MNXR138148_c12_r | MNXM124865 + MNXM304 → MNXM1020 + 2 MNXM1107418 | cytosol_12 | - | - | -
MNXR138148_c12 | MNXM1020 + 2 MNXM1107418 → MNXM124865 + MNXM304 | cytosol_12 | - | HLV32_RS08580 | -
MNXR144570_c12 | 2 MNXM1102072 + MNXM1020 + MNXM1107418 → 2 MNXM1103313 + 2 MNXM738804 + MNXM304 | cytosol_12 | - | HLV32_RS11120 | -
MNXR152703_c12 | H2O + MNXM1103313 → MNXM168 + MNXM736134 | cytosol_12 | - | - | -
MNXR152864_c12 | MNXM1094289 + MNXM418 → MNXM26 + MNXM732925 | cytosol_12 | - | - | -
MNXR146396_c12 | 2 MNXM490899 + MNXM732925 → MNXM1 + MNXM726339 + MNXM738068 + MNXM729383 | cytosol_12 | - | HLV32_RS09595 | -
MNXR148516_c12 | MNXM727527 → H2O + MNXM1212 | cytosol_12 | - | HLV32_RS10470 | -
MNXR99928_c12_r | MNXM731056 → MNXM1103987 | cytosol_12 | - | HLV32_RS06020 or (HLV32_RS03725 and HLV32_RS06020) | -
MNXR97822_c12 | H2O + MNXM452 → MNXM1 + MNXM11 + MNXM234 | cytosol_12 | - | - | -
MNXR100878_c12 | MNXM8 + MNXM741109 → MNXM1 + MNXM10 + MNXM1602 | cytosol_12 | - | HLV32_RS01310 or HLV32_RS07300 | -
MNXR191290_c12 | MNXM8 + MNXM90126 → MNXM1 + MNXM10 + MNXM1107898 | cytosol_12 | - | - | -
MNXR145755_c12 | H2O + MNXM8 → 2 MNXM1 + MNXM728294 + MNXM355 | cytosol_12 | - | - | -
MNXR101969_c12 | H2O + MNXM355 → MNXM729302 + MNXM1108016 | cytosol_12 | - | HLV32_RS00110 and HLV32_RS12970 | -
MNXR188509_c12 | H2O + MNXM355 → MNXM9 + MNXM1101283 | cytosol_12 | - | HLV32_RS05620 | -
MNXR146103_c12 | MNXM8 + MNXM737312 → MNXM13 + MNXM10 + MNXM153 | cytosol_12 | - | HLV32_RS01030 | -
MNXR146204_c12 | MNXM8 + MNXM736788 → MNXM1 + MNXM10 + MNXM736874 | cytosol_12 | - | HLV32_RS10225 | -
MNXR189856_c12 | MNXM8 + MNXM736685 → MNXM1 + MNXM10 + MNXM1105810 | cytosol_12 | - | HLV32_RS11725 | -
MNXR95709_c12_r | MNXM8 + MNXM89612 → MNXM1 + MNXM10 + MNXM435 | cytosol_12 | - | HLV32_RS02545 or HLV32_RS08420 | -
MNXR101977_c12 | H2O + MNXM216 → MNXM729302 + MNXM274 | cytosol_12 | - | - | -
MNXR97433_c12 | H2O + MNXM772 → MNXM1 + MNXM1015 | cytosol_12 | - | HLV32_RS04450 or HLV32_RS07230 | -
MNXR100355_c12 | MNXM310 + MNXM490899 → MNXM1093274 | cytosol_12 | - | HLV32_RS07390 or HLV32_RS09855 | -
MNXR146061_c12_r | MNXM734596 → H2O + MNXM737234 | cytosol_12 | - | - | -
MNXR146061_c12 | H2O + MNXM737234 → MNXM734596 | cytosol_12 | - | HLV32_RS05610 or HLV32_RS07430 | -
MNXR145040_c12 | MNXM1107695 → H2O + MNXM854 | cytosol_12 | - | HLV32_RS11395 | -
MNXR100219_c12 | MNXM854 → MNXM23 + MNXM475 | cytosol_12 | - | HLV32_RS01310 or HLV32_RS07300 or HLV32_RS09840 or (HLV32_RS01305 and HLV32_RS01310) | -
MNXR153725_c12 | MNXM1107694 → H2O + MNXM854 | cytosol_12 | - | HLV32_RS12980 | -
MNXR99850_c12_r | MNXM405 → MNXM1453 | cytosol_12 | - | HLV32_RS03020 | -
MNXR188247_c12_r | MNXM1104518 → H2O + MNXM1101868 | cytosol_12 | - | - | -
MNXR104080_c12 | MNXM1101474 + MNXM727502 → H2O + MNXM452 + MNXM727218 | cytosol_12 | - | HLV32_RS01535 | -
MNXR153200_c12 | MNXM337 → MNXM737312 | cytosol_12 | - | none (spontaneous) | -
MNXR100784_c12 | MNXM337 → MNXM799 | cytosol_12 | - | HLV32_RS03670 | -
MNXR100784_c12_r | MNXM799 → MNXM337 | cytosol_12 | - | none (spontaneous) | -
MNXR104384_c12 | H2O + MNXM820 → MNXM1 + MNXM729302 + MNXM159 + MNXM25 | cytosol_12 | - | - | -
MNXR104300_c12 | H2O + MNXM729177 → MNXM25 + MNXM644 | cytosol_12 | - | HLV32_RS04710 or HLV32_RS09565 | -
MNXR97143_c12 | MNXM644 → MNXM529 | cytosol_12 | - | HLV32_RS07065 or HLV32_RS12480 | -
MNXR97143_c12_r | MNXM529 → MNXM644 | cytosol_12 | - | HLV32_RS10225 | -
MNXR159748_c12 | MNXM1093418 → MNXM1093417 | cytosol_12 | - | HLV32_RS02680 | -
MNXR145590_c12 | MNXM741334 + MNXM1106045 → H2O + MNXM729076 + MNXM738804 | cytosol_12 | - | HLV32_RS12120 | -
MNXR151715_c12 | MNXM741334 + MNXM2245 → H2O + MNXM729076 + MNXM738804 | cytosol_12 | - | HLV32_RS12120 | -
MNXR146350_c12 | MNXM741334 + MNXM1101474 → H2O + MNXM729076 + MNXM452 | cytosol_12 | - | HLV32_RS01565 | -
MNXR102247_c12 | H2O + MNXM829 → MNXM1 + MNXM716 | cytosol_12 | - | - | -
MNXR146294_c12 | MNXM731817 → MNXM123 + MNXM1108056 | cytosol_12 | - | HLV32_RS06910 or HLV32_RS08205 or HLV32_RS11835 | -
MNXR151686_c12_r | MNXM726150 → MNXM1 + H2O + MNXM1104781 | cytosol_12 | - | - | -
MNXR100341_c12 | MNXM2178 + MNXM222 → MNXM69 + MNXM558 | cytosol_12 | - | HLV32_RS04140 or HLV32_RS10890 | -
MNXR188393_c12 | MNXM1101474 + MNXM1105057 → MNXM1 + MNXM738283 + MNXM1102128 | cytosol_12 | - | HLV32_RS07405 or (HLV32_RS07400 and HLV32_RS11670) or (HLV32_RS07410 and HLV32_RS07400 and HLV32_RS11670 and HLV32_RS11675) | -
MNXR100339_c12 | MNXM232 + MNXM222 → MNXM69 + MNXM191 | cytosol_12 | - | HLV32_RS07085 | -
MNXR100340_c12 | MNXM509 + MNXM222 → MNXM69 + MNXM223 | cytosol_12 | - | HLV32_RS10890 | -
MNXR146120_c12 | H2O + MNXM728132 → MNXM1 + MNXM11 + MNXM729421 | cytosol_12 | - | HLV32_RS05110 or HLV32_RS05115 | -
MNXR146118_c12 | H2O + MNXM729421 → MNXM1397 | cytosol_12 | - | HLV32_RS05110 or HLV32_RS05115 | -
MNXR103169_c12 | MNXM1397 → MNXM1408 | cytosol_12 | - | HLV32_RS05110 or HLV32_RS05115 | -
MNXR103169_c12_r | MNXM1408 → MNXM1397 | cytosol_12 | - | - | -
MNXR100827_c12_r | H2O + MNXM1706 → MNXM741109 | cytosol_12 | - | - | -
MNXR100827_c12 | MNXM741109 → H2O + MNXM1706 | cytosol_12 | - | HLV32_RS04395 or HLV32_RS08525 or HLV32_RS11940 | -
MNXR99538_e2 | 2 Citrate [extracellular space] + Iron (Fe3+) [extracellular space] + MNXM3 [cytosol_2] + H2O [cytosol_2] → MNXM40333 [cytosol_2] + MNXM9 [cytosol_2] + MNXM1 [cytosol_2] + 2 MNXM1107753 [cytosol_2] + MNXM726712 [cytosol_2] | several | - | HLX44_RS03495 | -
MNXR191571_c2 | MNXM1107753 → MNXM89661 | cytosol_2 | - | HLX44_RS06065 or HLX44_RS20565 | -
MNXR191121_c2 | MNXM5 + MNXM89661 → MNXM738702 + MNXM20 + MNXM13 | cytosol_2 | - | HLX44_RS10840 or HLX44_RS15975 | -
MNXR136160_c2 | MNXM3 + H2O + MNXM13 + MNXM1105983 → MNXM40333 + MNXM9 + 2 MNXM1 + MNXM737371 | cytosol_2 | - | HLX44_RS08640 or (HLX44_RS00495 and HLX44_RS00500 and HLX44_RS16950) | -
MNXR123302_c2 | MNXM1 + MNXM738702 + MNXM1526 → MNXM5 + MNXM2861 | cytosol_2 | - | - | -
MNXR123302_c2_r | MNXM5 + MNXM2861 → MNXM1 + MNXM738702 + MNXM1526 | cytosol_2 | - | none (spontaneous) | -
MNXR153794_c2 | MNXM1 + MNXM738702 + MNXM732880 → MNXM5 + MNXM2861 | cytosol_2 | - | none (spontaneous) | -
MNXR153794_c2_r | MNXM5 + MNXM2861 → MNXM1 + MNXM738702 + MNXM732880 | cytosol_2 | - | - | -
MNXR106884_c2 | 2 MNXM1 + MNXM738702 + MNXM957 → MNXM5 + MNXM114 | cytosol_2 | - | - | -
MNXR102303_c2 | MNXM114 + MNXM8 → 2 MNXM1 + MNXM10 + MNXM1105060 | cytosol_2 | - | HLX44_RS03735 and HLX44_RS03725 and HLX44_RS03720 | -
MNXR94783_c2 | MNXM1 + MNXM10 + MNXM582 → MNXM341 + MNXM8 | cytosol_2 | - | HLX44_RS09280 | -
MNXR100390_c2 | MNXM3 + MNXM341 → MNXM40333 + MNXM1 + MNXM734080 | cytosol_2 | - | HLX44_RS18875 or HLX44_RS19450 | -
MNXR94784_c2 | MNXM1 + MNXM738702 + MNXM582 → MNXM5 + MNXM341 | cytosol_2 | - | HLX44_RS09280 | -
MNXR179332_c2 | MNXM108 + 7 MNXM40333 + 14 MNXM5 + 8 MNXM727276 + 7 MNXM9 → 6 MNXM1 + 8 MNXM1104266 + 7 MNXM3 + 14 MNXM738702 + H2O | cytosol_2 | - | - | -
MNXR190492_c2 | MNXM1104266 + MNXM729595 → MNXM26 + MNXM1103802 | cytosol_2 | - | HLX44_RS06400 | -
MNXR145158_c2 | MNXM1 + MNXM10 + MNXM1103802 → MNXM8 + MNXM726352 | cytosol_2 | - | HLX44_RS06395 | -
MNXR147975_c2 | MNXM726352 → H2O + MNXM1104270 | cytosol_2 | - | HLX44_RS14625 or HLX44_RS14975 | -
MNXR152811_c2 | MNXM1 + MNXM10 + MNXM1104270 → MNXM8 + MNXM1104300 | cytosol_2 | - | HLX44_RS13920 or HLX44_RS13925 | -
MNXR152737_c2 | MNXM1104266 + MNXM1104300 → MNXM727276 + MNXM1104699 | cytosol_2 | - | HLX44_RS06400 | -
MNXR188200_c2 | MNXM1 + MNXM10 + MNXM1104699 → MNXM8 + MNXM1104721 | cytosol_2 | - | HLX44_RS06395 | -
MNXR153431_c2 | MNXM1104721 → H2O + MNXM1104717 | cytosol_2 | - | HLX44_RS12195 or HLX44_RS14625 or HLX44_RS14975 | -
MNXR151211_c2 | MNXM1 + MNXM10 + MNXM1104717 → MNXM8 + MNXM1103616 | cytosol_2 | - | HLX44_RS13920 or HLX44_RS13925 | -
MNXR190498_c2 | MNXM1104266 + MNXM1103616 → MNXM727276 + MNXM1093448 | cytosol_2 | - | HLX44_RS06400 | -
MNXR145162_c2 | MNXM1 + MNXM10 + MNXM1093448 → MNXM8 + MNXM1104724 | cytosol_2 | - | HLX44_RS06395 | -
MNXR153432_c2 | MNXM1104724 → H2O + MNXM1106007 | cytosol_2 | - | HLX44_RS12195 | -
MNXR152814_c2_r | MNXM1 + MNXM10 + MNXM1106007 → MNXM8 + MNXM1093479 | cytosol_2 | - | HLX44_RS13920 or HLX44_RS13925 | -